One subsystem of matlab (sysbiolux/ISB705MetabolicNetworkModeling), a genome-scale metabolic model of Homo sapiens: 3 reactions and 2 genes.

- Oxygen + H+ + NADPH + Limonene → H2O + NADP+ + (-)-Trans-Carveol in the cytosol. Cytochrome P450 2C9 (EC 1.14.14.1), encoded by CYP2C9 or CYP2C19. PMID 11950794, 11996015. assumed to take place on outer membrane NJ
- Oxygen + H+ + NADPH + Limonene → H2O + NADP+ + Perillyl Alcohol in the cytosol. Cytochrome P450 2C9 (EC 1.14.14.1), encoded by CYP2C9 or CYP2C19. PMID 11950794, 11996015. assumed to take place on outer membrane NJ
- Oxygen + H+ + NADPH + (+)-Alpha-Pinene → H2O + NADP+ + Alpha-Pinene Oxide in the cytosol. Cytochrome P450 2C9 (EC 1.14.14.1), encoded by CYP2C9 or CYP2C19. PMID 11950794, 11996015. assumed to take place on outer membrane NJ

Subsystem: Limonene and pinene degradation